Organism: Mus musculus
Category: Metabolic

Reactions and transport:
1. NADH + Dihydroxyacetone phosphate + Hydrogen Ion => NAD + Glycerol 3-phosphate; enzyme: Glycerol-3-phosphate dehydrogenase [NAD(+)], cytoplasmic (Gpd1)
2. Tetradecanoyl-CoA + Glycerol 3-phosphate => Coenzyme A + LPA(14:0/0:0); enzyme: Glycerol-3-phosphate acyltransferase 1, mitochondrial (Gpam)
3. Transport: LPA(14:0/0:0) [Mitochondrial Outer Membrane] => LPA(14:0/0:0) [Endoplasmic Reticulum Membrane]
4. LPA(14:0/0:0) + Eicosadienoyl-CoA => Coenzyme A + PA(14:0/20:2(11Z,14Z)); enzyme: 1-acyl-sn-glycerol-3-phosphate acyltransferase beta (Agpat2)
5. Water + PA(14:0/20:2(11Z,14Z)) => DG(14:0/20:2(11Z,14Z)/0:0) + Phosphate; enzyme: Phosphatidate phosphatase LPIN1 (Lpin1)
6. DG(14:0/20:2(11Z,14Z)/0:0) + Eicosadienoyl-CoA => Coenzyme A + TG(14:0/20:2(11Z,14Z)/20:2(11Z,14Z)); enzyme: Diacylglycerol O-acyltransferase 1 (Dgat1)

Linked pathways:
Glycolysis via Dihydroxyacetone phosphate

Proteins:
Diacylglycerol O-acyltransferase 1 (Dgat1, Q9Z2A7); Glycerol-3-phosphate acyltransferase 1, mitochondrial (Gpam, Q61586); Phosphatidate phosphatase LPIN1 (Lpin1, Q91ZP3); 1-acyl-sn-glycerol-3-phosphate acyltransferase beta (Agpat2, Q8K3K7); Glycerol-3-phosphate dehydrogenase [NAD(+)], cytoplasmic (Gpd1, P13707)

Metabolites:
Coenzyme A; DG(14:0/20:2(11Z,14Z)/0:0); Dihydroxyacetone phosphate; Eicosadienoyl-CoA; Glycerol 3-phosphate; Hydrogen Ion; LPA(14:0/0:0); NAD; NADH; PA(14:0/20:2(11Z,14Z)); Phosphate; TG(14:0/20:2(11Z,14Z)/20:2(11Z,14Z)); Tetradecanoyl-CoA; Water

Description:
A triglyceride (TG, triacylglycerol, TAG, or triacylglyceride) is an ester derived from glycerol and three fatty acids. Triglycerides are the main constituents of body fat in humans and other animals, as well as vegetable fat. They are also present in the blood to enable the bidirectional transference of adipose fat and blood glucose from the liver, and are a major component of human skin oils (Wikipedia). De novo biosynthesis of triglycerides is also known as the phosphatidic acid pathway, and it is mainly associated with the liver and adipose tissue. All membrane-localized enzymes are coloured dark green in the image. First, dihydroxyacetone phosphate (or glycerone phosphate) from glycolysis is used by the cytosolic enzyme glycerol-3-phosphate dehydrogenase [NAD(+)] to synthesize sn-glycerol 3-phosphate. Second, the mitochondrial outer membrane enzyme glycerol-3-phosphate acyltransferase esterifies an acyl-group to the sn-1 position of sn-glycerol 3-phosphate to form 1-acyl-sn-glycerol 3-phosphate (lysophosphatidic acid or LPA). The next three steps are localized to the endoplasmic reticulum membrane. The enzyme 1-acyl-sn-glycerol-3-phosphate acyltransferase converts LPA into phosphatidic acid (1,2-diacyl-sn-glycerol 3-phosphate) by esterifying an acyl-group to the sn-2 position of the glycerol backbone. Next, magnesium-dependent phosphatidate phosphatase catalyzes the conversion of phosphatidic acid into diacylglycerol. Last, the enzyme diacylglycerol O-acyltransferase synthesizes triacylglycerol from diacylglycerol and a fatty acyl-CoA.

Pathway: De Novo Triacylglycerol Biosynthesis TG(14:0/20:2(11Z,14Z)/20:2(11Z,14Z)) (SMP0064217, PW065227)